# beta-Alanine metabolism - Geobacillus sp. JS12
KEGG pathway gej00410
Organism: Geobacillus sp. JS12 (Prokaryotes > Bacteria > Bacilli > Geobacillus)
The steps and any description are KEGG's general ones. This genome's genes are matched to them by orthology.
Class: Metabolism > Metabolism of other amino acids

Pyrimidine degradation, uracil => beta-alanine, thymine => 3-aminoisobutanoate (module M00046, complete in this genome):
1) Uracil <=> 5,6-Dihydrouracil. 5,6-Dihydrouracil + NAD+ <=> Uracil + NADH + H+ (R00977, EC 1.3.1.1). Catalysed by dihydropyrimidine dehydrogenase (NAD+) subunit PreT: A0V43_04315.
2) 5,6-Dihydrouracil <=> 3-Ureidopropionate. 5,6-Dihydrouracil + H2O <=> 3-Ureidopropionate (R02269, EC 3.5.2.2). Catalysed by dihydropyrimidinase: A0V43_04325.
3) 3-Ureidopropionate <=> beta-Alanine. 3-Ureidopropionate + H2O <=> beta-Alanine + CO2 + Ammonia (R00905, EC 3.5.1.6). Catalysed by beta-ureidopropionase: A0V43_04310; beta-ureidopropionase / N-carbamoyl-L-amino-acid hydrolase: A0V43_07240, A0V43_08390, A0V43_13985.
4) New starting compound: Thymine => (R)-5,6-Dihydrothymine. (R)-5,6-Dihydrothymine + NAD+ <=> Thymine + NADH + H+ (R11026, EC 1.3.1.1). Catalysed by dihydropyrimidine dehydrogenase (NAD+) subunit PreT: A0V43_04315.
5) (R)-5,6-Dihydrothymine => (R)-3-Ureidoisobutyrate. (R)-5,6-Dihydrothymine + H2O <=> (R)-3-Ureidoisobutyrate (R03055, EC 3.5.2.2). Catalysed by dihydropyrimidinase: A0V43_04325.
6) (R)-3-Ureidoisobutyrate => (R)-3-Amino-2-methylpropanoate. (R)-3-Ureidoisobutyrate + H2O <=> (R)-3-Amino-2-methylpropanoate + CO2 + Ammonia (R04666, EC 3.5.1.6). Catalysed by beta-ureidopropionase: A0V43_04310; beta-ureidopropionase / N-carbamoyl-L-amino-acid hydrolase: A0V43_07240, A0V43_08390, A0V43_13985.

Further reactions:
- Propanoyl-CoA <=> Propenoyl-CoA. Electron-transferring flavoprotein + Propanoyl-CoA <=> Reduced electron-transferring flavoprotein + Propenoyl-CoA (R04432, EC 1.3.8.1). Catalysed by butyryl-CoA dehydrogenase: A0V43_14645.
- Propenoyl-CoA <=> 3-Hydroxypropionyl-CoA. 3-Hydroxypropionyl-CoA <=> Propenoyl-CoA + H2O (R03045, EC 4.2.1.17). Catalysed by enoyl-CoA hydratase: A0V43_07845.
- 3-Oxopropanoate => Acetyl-CoA. 3-Oxopropanoate + CoA + NAD+ <=> Acetyl-CoA + CO2 + NADH + H+ (R00705, EC 1.2.1.18, 1.2.1.27). Catalysed by malonate-semialdehyde dehydrogenase (acetylating) / methylmalonate-semialdehyde dehydrogenase: A0V43_06990, A0V43_07360.
- 3-Oxopropanoate => Acetyl-CoA. 3-Oxopropanoate + CoA + NADP+ <=> Acetyl-CoA + CO2 + NADPH + H+ (R00706, EC 1.2.1.18). Catalysed by malonate-semialdehyde dehydrogenase (acetylating) / methylmalonate-semialdehyde dehydrogenase: A0V43_06990, A0V43_07360.
- beta-Alanine <=> 3-Oxopropanoate. beta-Alanine + 2-Oxoglutarate <=> 3-Oxopropanoate + L-Glutamate (R00908, EC 2.6.1.19). Catalysed by 4-aminobutyrate aminotransferase: A0V43_07100.
- beta-Alanine => Pantothenate. ATP + (R)-Pantoate + beta-Alanine <=> AMP + Diphosphate + Pantothenate (R02473, EC 6.3.2.1). Catalysed by pantoate--beta-alanine ligase: A0V43_08860.
- L-Aspartate => beta-Alanine. L-Aspartate <=> beta-Alanine + CO2 (R00489, EC 4.1.1.11). Catalysed by aspartate 1-decarboxylase: A0V43_08855.
- 3-Aminopropanal => beta-Alanine. 3-Aminopropanal + NAD+ + H2O <=> beta-Alanine + NADH + H+ (R00904, EC 1.2.1.3). Catalysed by aldehyde dehydrogenase (NAD+): A0V43_04700, A0V43_07835.
- 4-Aminobutyraldehyde => 4-Aminobutanoate. 4-Aminobutyraldehyde + NAD+ + H2O <=> 4-Aminobutanoate + NADH + H+ (R02549, EC 1.2.1.3). Catalysed by aldehyde dehydrogenase (NAD+): A0V43_04700, A0V43_07835.

Other genes on the map:
- A0V43_04320: dihydropyrimidine dehydrogenase subunit

Modules complete in this genome:
- Pyrimidine degradation, uracil => beta-alanine, thymine => 3-aminoisobutanoate (M00046)
